De Novo Triacylglycerol Biosynthesis TG(18:4(6Z,9Z,12Z,15Z)/22:5(4Z,7Z,10Z,13Z,16Z)/24:0) (SMP0091444, PW092464)

Organism: Rattus norvegicus
Category: Metabolic

Summary:
A triglyceride (TG, triacylglycerol, TAG, or triacylglyceride) is an ester derived from glycerol and three fatty acids. Triglycerides are the main constituents of body fat in humans and other animals, as well as vegetable fat. They are also present in the blood to enable the bidirectional transference of adipose fat and blood glucose from the liver, and are a major component of human skin oils (Wikipedia). De novo biosynthesis of triglycerides is also known as the phosphatidic acid pathway, and it is mainly associated with the liver and adipose tissue. All membrane-localized enzymes are coloured dark green in the image. First, dihydroxyacetone phosphate (or glycerone phosphate) from glycolysis is used by the cytosolic enzyme glycerol-3-phosphate dehydrogenase [NAD(+)] to synthesize sn-glycerol 3-phosphate. Second, the mitochondrial outer membrane enzyme glycerol-3-phosphate acyltransferase esterifies an acyl-group to the sn-1 position of sn-glycerol 3-phosphate to form 1-acyl-sn-glycerol 3-phosphate (lysophosphatidic acid or LPA). The next three steps are localized to the endoplasmic reticulum membrane. The enzyme 1-acyl-sn-glycerol-3-phosphate acyltransferase converts LPA into phosphatidic acid (1,2-diacyl-sn-glycerol 3-phosphate) by esterifying an acyl-group to the sn-2 position of the glycerol backbone. Next, magnesium-dependent phosphatidate phosphatase catalyzes the conversion of phosphatidic acid into diacylglycerol. Last, the enzyme diacylglycerol O-acyltransferase synthesizes triacylglycerol from diacylglycerol and a fatty acyl-CoA.

Steps:
1. NADH + Dihydroxyacetone phosphate + Hydrogen Ion => NAD + Glycerol 3-phosphate; catalysed by Glycerol-3-phosphate dehydrogenase [NAD(+)], cytoplasmic (Gpd1l)
2. Glycerol 3-phosphate + Stearidonoyl-CoA => Coenzyme A + LPA(18:4(6Z,9Z,12Z,15Z)/0:0); catalysed by Glycerol-3-phosphate acyltransferase 2, mitochondrial (Gpat2)
3. Transport: LPA(18:4(6Z,9Z,12Z,15Z)/0:0) [Mitochondrial Outer Membrane] => LPA(18:4(6Z,9Z,12Z,15Z)/0:0) [Endoplasmic Reticulum Membrane]
4. Osbondoyl-CoA + LPA(18:4(6Z,9Z,12Z,15Z)/0:0) => Coenzyme A + PA(18:4(6Z,9Z,12Z,15Z)/22:5(4Z,7Z,10Z,13Z,16Z)); catalysed by 1-acylglycerol-3-phosphate O-acyltransferase 1
5. Water + PA(18:4(6Z,9Z,12Z,15Z)/22:5(4Z,7Z,10Z,13Z,16Z)) => DG(18:4(6Z,9Z,12Z,15Z)/22:5(4Z,7Z,10Z,13Z,16Z)/0:0) + Phosphate; catalysed by Lipin 2
6. Tetracosanoyl-CoA + DG(18:4(6Z,9Z,12Z,15Z)/22:5(4Z,7Z,10Z,13Z,16Z)/0:0) => Coenzyme A + TG(18:4(6Z,9Z,12Z,15Z)/22:5(4Z,7Z,10Z,13Z,16Z)/24:0); catalysed by Diacylglycerol O-acyltransferase (Dgat1)

Linked pathways:
Glycolysis via Dihydroxyacetone phosphate

Proteins:
Glycerol-3-phosphate dehydrogenase [NAD(+)] (Gpd1l, D3ZAP9); Glycerol-3-phosphate acyltransferase 2, mitochondrial (Gpat2, D3ZI76); 1-acylglycerol-3-phosphate O-acyltransferase 1; Lipin 2; Diacylglycerol O-acyltransferase 1 (Dgat1, Q9ERM3)

Metabolites:
Coenzyme A; DG(18:4(6Z,9Z,12Z,15Z)/22:5(4Z,7Z,10Z,13Z,16Z)/0:0); Dihydroxyacetone phosphate; Glycerol 3-phosphate; Hydrogen Ion; LPA(18:4(6Z,9Z,12Z,15Z)/0:0); NAD; NADH; Osbondoyl-CoA; PA(18:4(6Z,9Z,12Z,15Z)/22:5(4Z,7Z,10Z,13Z,16Z)); Phosphate; Stearidonoyl-CoA; TG(18:4(6Z,9Z,12Z,15Z)/22:5(4Z,7Z,10Z,13Z,16Z)/24:0); Tetracosanoyl-CoA; Water